# Metabolic pathways - Streptococcus pneumoniae TCH8431/19A (serotype 19A) (part 3 of 4)
KEGG pathway snc01100
Organism: Streptococcus pneumoniae TCH8431/19A (serotype 19A) (Prokaryotes > Bacteria > Bacilli > Streptococcus)
The steps and any description are KEGG's general ones. This genome's genes are matched to them by orthology.
Only part of this genome's gene assignments is listed here.

Further reactions
* Coproporphyrin III <=> Fe-coproporphyrin III. Fe-coproporphyrin III + 2 H+ <=> Coproporphyrin III + Fe2+ (R11329, EC 4.99.1.9). Catalysed by protoporphyrin/coproporphyrin ferrochelatase: hemH.
* L-Leucine <=> 4-Methyl-2-oxopentanoate. L-Leucine + 2-Oxoglutarate <=> 4-Methyl-2-oxopentanoate + L-Glutamate (R01090, EC 2.6.1.42). Catalysed by branched-chain amino acid aminotransferase: ilvE.
* Enzyme N6-(dihydrolipoyl)lysine <=> Enzyme N6-(lipoyl)lysine. Enzyme N6-(dihydrolipoyl)lysine + NAD+ <=> Enzyme N6-(lipoyl)lysine + NADH + H+ (R07618, EC 1.8.1.4). Catalysed by dihydrolipoyl dehydrogenase: lpdA.
* D-Fructose 6-phosphate <=> D-Mannose 6-phosphate. D-Mannose 6-phosphate <=> D-Fructose 6-phosphate (R00772, EC 5.3.1.8). Catalysed by mannose-6-phosphate isomerase: manA (HMPREF0837_11020).
* Pyruvate <=> L-Alanine. L-Alanine + 2-Oxoglutarate <=> Pyruvate + L-Glutamate (R00258, EC 2.6.1.2). Catalysed by alanine-synthesizing transaminase: HMPREF0837_12263.
* Indoleglycerol phosphate <=> Indole. Indoleglycerol phosphate <=> Indole + D-Glyceraldehyde 3-phosphate (R02340, EC 4.2.1.20). Catalysed by tryptophan synthase alpha chain: trpA; tryptophan synthase beta chain: trpB.
* 7-Cyano-7-carbaguanine <=> 7-Aminomethyl-7-carbaguanine. 7-Aminomethyl-7-carbaguanine + 2 NADP+ <=> 7-Cyano-7-carbaguanine + 2 NADPH + 2 H+ (R07605, EC 1.7.1.13). Catalysed by 7-cyano-7-deazaguanine reductase: queF (HMPREF0837_12002).
* 5,10-Methylenetetrahydrofolate <=> 5-Methyltetrahydrofolate. 5-Methyltetrahydrofolate + NAD+ <=> 5,10-Methylenetetrahydrofolate + NADH + H+ (R07168, EC 1.5.1.54). Catalysed by methylenetetrahydrofolate reductase (NADH): metF (HMPREF0837_10879).
* D-Glyceraldehyde 3-phosphate <=> 3-Phospho-D-glycerate. D-Glyceraldehyde 3-phosphate + NADP+ + H2O <=> 3-Phospho-D-glycerate + NADPH + H+ (R01058, EC 1.2.1.9). Catalysed by glyceraldehyde-3-phosphate dehydrogenase (NADP+): HMPREF0837_11360.
* Inosine <=> Hypoxanthine. Inosine + Orthophosphate <=> Hypoxanthine + alpha-D-Ribose 1-phosphate (R01863, EC 2.4.2.1). Catalysed by purine-nucleoside phosphorylase: HMPREF0837_11662; purine-nucleoside phosphorylase: deoD.
* Thiamin monophosphate <=> Thiamine. Thiamin monophosphate + H2O <=> Thiamine + Orthophosphate (R02135, EC 3.1.3.100). Catalysed by ribosome biogenesis GTPase / thiamine phosphate phosphatase: rsgA (HMPREF0837_12252).
* Thiamine <=> Thiamin diphosphate. ATP + Thiamine <=> AMP + Thiamin diphosphate (R00619, EC 2.7.6.2). Catalysed by thiamine pyrophosphokinase: HMPREF0837_12250.
* L-Threonine <=> 2-Oxobutanoate. L-Threonine <=> 2-Oxobutanoate + Ammonia (R00996, EC 4.3.1.19). Catalysed by threonine dehydratase: ilvA (HMPREF0837_10742).
* (Gal)1 (GlcNAc)2 (S)1 <=> (Gal)1 (GlcNAc)1 (S)1. G13074 + H2O <=> G01391 + N-Acetyl-D-glucosamine (R07809, EC 3.2.1.52). Catalysed by hexosaminidase: HMPREF0837_10143, HMPREF0837_10346.
* (Gal)1 (GlcNAc)2 (S)2 <=> (Gal)1 (GlcNAc)1 (S)1. G13073 + H2O <=> G01391 + N-Acetyl-D-glucosamine 6-sulfate (R07810, EC 3.2.1.52). Catalysed by hexosaminidase: HMPREF0837_10143, HMPREF0837_10346.
* O-Phospho-L-homoserine <=> L-Threonine. O-Phospho-L-homoserine + H2O <=> L-Threonine + Orthophosphate (R01466, EC 4.2.3.1). Catalysed by threonine synthase: thrC (HMPREF0837_10063).
* L-Serine <=> Pyruvate. L-Serine <=> Pyruvate + Ammonia (R00220, EC 4.3.1.17, 4.3.1.19). Catalysed by L-serine dehydratase: sdaAA (HMPREF0837_10394), sdaAB (HMPREF0837_10395); threonine dehydratase: ilvA.
* 1D-myo-Inositol 3-phosphate <=> myo-Inositol. 1D-myo-Inositol 3-phosphate + H2O <=> myo-Inositol + Orthophosphate (R01187, EC 3.1.3.25). Catalysed by myo-inositol-1(or 4)-monophosphatase: HMPREF0837_11144.
* (R)-2-Methylmalate <=> 2-Methylmaleate. (R)-2-Methylmalate <=> 2-Methylmaleate + H2O (R03896, EC 4.2.1.35). Catalysed by 3-isopropylmalate/(R)-2-methylmalate dehydratase small subunit: HMPREF0837_11246.
* 2-Methylmaleate <=> D-erythro-3-Methylmalate. 2-Methylmaleate + H2O <=> D-erythro-3-Methylmalate (R03898, EC 4.2.1.35). Catalysed by 3-isopropylmalate/(R)-2-methylmalate dehydratase small subunit: HMPREF0837_11246.
* D-erythro-3-Methylmalate <=> 2-Oxobutanoate. 2-Oxobutanoate + CO2 + NADH + H+ <=> D-erythro-3-Methylmalate + NAD+ (R00994, EC 1.1.1.85). Catalysed by 3-isopropylmalate dehydrogenase: leuB (HMPREF0837_11244).
* Dihydrolipoylprotein <=> Lipoylprotein. Dihydrolipoylprotein + NAD+ <=> Lipoylprotein + NADH + H+ (R03815, EC 1.8.1.4). Catalysed by dihydrolipoyl dehydrogenase: lpdA.
* 1-Acyl-sn-glycerol 3-phosphate <=> Phosphatidate. Phosphatidate + CoA <=> 1-Acyl-sn-glycerol 3-phosphate + Acyl-CoA (R02241, EC 2.3.1.51). Catalysed by 1-acyl-sn-glycerol-3-phosphate acyltransferase: HMPREF0837_11862.
* (S)-1-Pyrroline-5-carboxylate <=> L-Proline. L-Proline + NAD+ <=> (S)-1-Pyrroline-5-carboxylate + NADH + H+ (R01248, EC 1.5.1.2). Catalysed by pyrroline-5-carboxylate reductase: proC.
* O-Phospho-L-serine <=> L-Serine. O-Phospho-L-serine + H2O <=> L-Serine + Orthophosphate (R00582, EC 3.1.3.3). Catalysed by phosphoserine phosphatase: HMPREF0837_11355.
* Prephenate <=> 3-(4-Hydroxyphenyl)pyruvate. Prephenate + NAD+ <=> 3-(4-Hydroxyphenyl)pyruvate + CO2 + NADH + H+ (R01728, EC 1.3.1.12). Catalysed by prephenate dehydrogenase: HMPREF0837_11175.
* alpha-D-Glucose 6-phosphate <=> D-Glucose 1-phosphate. D-Glucose 1-phosphate <=> alpha-D-Glucose 6-phosphate (R00959, EC 5.4.2.2). Catalysed by phosphoglucomutase: HMPREF0837_11732.
* alpha-Isopropylmalate <=> 2-Isopropylmaleate + H2O (R03968, EC 4.2.1.33). Catalysed by 3-isopropylmalate/(R)-2-methylmalate dehydratase small subunit: HMPREF0837_11246.
* (2R,3S)-3-Isopropylmalate <=> 2-Isopropylmaleate + H2O (R04001, EC 4.2.1.33). Catalysed by 3-isopropylmalate/(R)-2-methylmalate dehydratase small subunit: HMPREF0837_11246.
* (2R,3S)-3-Isopropylmalate <=> (2S)-2-Isopropyl-3-oxosuccinate. (2R,3S)-3-Isopropylmalate + NAD+ <=> (2S)-2-Isopropyl-3-oxosuccinate + NADH + H+ (R04426, EC 1.1.1.85). Catalysed by 3-isopropylmalate dehydrogenase: leuB.
* Phosphatidate <=> CDP-diacylglycerol. CTP + Phosphatidate <=> Diphosphate + CDP-diacylglycerol (R01799, EC 2.7.7.41). Catalysed by phosphatidate cytidylyltransferase: cdsA (HMPREF0837_10578).
* L-Arogenate <=> L-Phenylalanine. L-Arogenate <=> L-Phenylalanine + H2O + CO2 (R00691, EC 4.2.1.51). Catalysed by prephenate dehydratase: HMPREF0837_11179.
* UDP-N-acetyl-alpha-D-glucosamine <=> UDP-N-acetyl-D-mannosamine (R00420, EC 5.1.3.14). Catalysed by UDP-N-acetylglucosamine 2-epimerase (non-hydrolysing): HMPREF0837_10656.
* D-Ribose 5-phosphate <=> 5-Phospho-alpha-D-ribose 1-diphosphate. ATP + D-Ribose 5-phosphate <=> AMP + 5-Phospho-alpha-D-ribose 1-diphosphate (R01049, EC 2.7.6.1). Catalysed by ribose-phosphate pyrophosphokinase: prs (HMPREF0837_10315), prs (HMPREF0837_11388).
* D-Ribose 5-phosphate + D-Glyceraldehyde 3-phosphate + L-Glutamine <=> Pyridoxal phosphate. D-Ribose 5-phosphate + D-Glyceraldehyde 3-phosphate + L-Glutamine <=> Pyridoxal phosphate + L-Glutamate + 3 H2O + Orthophosphate (R10089, EC 4.3.3.6). Catalysed by pyridoxal 5'-phosphate synthase pdxS subunit: HMPREF0837_11076; pyridoxal 5'-phosphate synthase pdxT subunit: pdxT (HMPREF0837_11077).
* 2-Oxoadipate <=> Glutaryl-CoA. 2-Oxoadipate + CoA + NAD+ <=> Glutaryl-CoA + CO2 + NADH + H+ (R01933, EC 1.2.1.-). Catalysed by dihydrolipoyl dehydrogenase: lpdA.
* Malonyl-[acyl-carrier protein] + Hexadecanoyl-[acp] <=> 3-Oxostearoyl-[acp]. Hexadecanoyl-[acp] + Malonyl-[acyl-carrier protein] <=> 3-Oxostearoyl-[acp] + Acyl-carrier protein + CO2 (R07762, EC 2.3.1.179). Catalysed by 3-oxoacyl-[acyl-carrier-protein] synthase II: fabF.
* 3-Oxostearoyl-[acp] <=> (3R)-3-Hydroxyoctadecanoyl-[acyl-carrier protein]. 3-Oxostearoyl-[acp] + NADPH + H+ <=> (3R)-3-Hydroxyoctadecanoyl-[acyl-carrier protein] + NADP+ (R07763, EC 1.1.1.100). Catalysed by 3-oxoacyl-[acyl-carrier protein] reductase: fabG, HMPREF0837_11699.
* (3R)-3-Hydroxyoctadecanoyl-[acyl-carrier protein] <=> (2E)-Octadecenoyl-[acp]. (3R)-3-Hydroxyoctadecanoyl-[acyl-carrier protein] <=> (2E)-Octadecenoyl-[acp] + H2O (R07764, EC 2.3.1.-, 4.2.1.-). Catalysed by 3-hydroxyacyl-[acyl-carrier-protein] dehydratase: fabZ.
* (2E)-Octadecenoyl-[acp] <=> Octadecanoyl-[acyl-carrier protein]. (2E)-Octadecenoyl-[acp] + NADH + H+ <=> Octadecanoyl-[acyl-carrier protein] + NAD+ (R07765, EC 1.3.1.9). Catalysed by enoyl-[acyl-carrier protein] reductase II: HMPREF0837_10710.
* Octanoic acid <=> [Lipoyl-carrier protein E2]-N6-octanoyl-L-lysine. ATP + Octanoic acid + Lipoyl-carrier protein E2 <=> [Lipoyl-carrier protein E2]-N6-octanoyl-L-lysine + AMP + Diphosphate (R12429, EC 6.3.1.20). Catalysed by lipoate---protein ligase: HMPREF0837_11335.
* Retinol <=> Retinal. Retinol + NAD+ <=> Retinal + NADH + H+ (R02124, EC 1.1.1.1). Catalysed by alcohol dehydrogenase, propanol-preferring: HMPREF0837_10600.
* CoA <=> Acyl-carrier protein. CoA + Apo-[acyl-carrier protein] <=> Adenosine 3',5'-bisphosphate + Acyl-carrier protein (R01625, EC 2.7.8.7). Catalysed by holo-[acyl-carrier protein] synthase: acpS (HMPREF0837_11941).
* Propanoyl-CoA <=> Propanoyl phosphate. Propanoyl-CoA + Orthophosphate <=> Propanoyl phosphate + CoA (R00921, EC 2.3.1.8). Catalysed by phosphate acetyltransferase: pta.
* L-Glutamate <=> L-Glutamine. L-Glutamine + H2O <=> L-Glutamate + Ammonia (R00256, EC 6.3.5.5). Catalysed by carbamoyl-phosphate synthase large subunit: carB; carbamoyl-phosphate synthase small subunit: carA.
* L-Glutamate <=> D-Glutamate (R00260, EC 5.1.1.3). Catalysed by glutamate racemase: murI (HMPREF0837_12106).
* Pyridoxine <=> Pyridoxine phosphate. ATP + Pyridoxine <=> ADP + Pyridoxine phosphate (R01909, EC 2.7.1.35). Catalysed by pyridoxine kinase: HMPREF0837_11832.
* Ammonia <=> Carbamoyl phosphate. ATP + Ammonia + HCO3- <=> ADP + Carbamoyl phosphate + H2O (R00150, EC 2.7.2.2). Catalysed by carbamate kinase: arcC (HMPREF0837_10152).
* Pyruvate <=> Acetyl phosphate. Pyruvate + Orthophosphate + Oxygen <=> Acetyl phosphate + Hydrogen peroxide + CO2 (R00207, EC 1.2.3.3). Catalysed by pyruvate oxidase: spxB (HMPREF0837_11014).
* Acetyl phosphate <=> Acetate. Acetyl phosphate + H2O <=> Acetate + Orthophosphate (R00317, EC 3.6.1.7). Catalysed by acylphosphatase: HMPREF0837_12243.
* Pyruvate <=> Acetyl-CoA. Pyruvate + CoA + NAD+ <=> Acetyl-CoA + CO2 + NADH + H+ (R00209, EC 1.2.1.104). Catalysed by pyruvate dehydrogenase E1 component subunit alpha: HMPREF0837_11331; pyruvate dehydrogenase E1 component subunit beta: HMPREF0837_11332; dihydrolipoyl dehydrogenase: lpdA; pyruvate dehydrogenase E2 component (dihydrolipoyllysine-residue acetyltransferase): HMPREF0837_11333.
* Pyruvate <=> Acetyl-CoA. Acetyl-CoA + Formate <=> CoA + Pyruvate (R00212, EC 2.3.1.54). Catalysed by formate C-acetyltransferase: pflB (HMPREF0837_10754).
* Pyruvate <=> (S)-Lactate. (S)-Lactate + NAD+ <=> Pyruvate + NADH + H+ (R00703, EC 1.1.1.27). Catalysed by L-lactate dehydrogenase: HMPREF0837_11282.
* Pyruvate <=> L-Cysteine. L-Cysteine + H2O <=> Hydrogen sulfide + Pyruvate + Ammonia (R00782, EC 4.4.1.13). Catalysed by cysteine-S-conjugate beta-lyase: HMPREF0837_11758.
* L-Cystine <=> Thiocysteine. L-Cystine + H2O <=> Pyruvate + Ammonia + Thiocysteine (R02408, EC 4.4.1.13). Catalysed by cysteine-S-conjugate beta-lyase: HMPREF0837_11758.
* D-Alanine <=> D-Alanyl-D-alanine. ATP + 2 D-Alanine <=> ADP + Orthophosphate + D-Alanyl-D-alanine (R01150, EC 6.3.2.4). Catalysed by D-alanine-D-alanine ligase: HMPREF0837_11913.
* D-Alanine <=> O-D-Alanyl-poly(ribitol phosphate). ATP + D-Alanine + Poly(ribitol phosphate) <=> AMP + Diphosphate + O-D-Alanyl-poly(ribitol phosphate) (R02718, EC 6.1.1.13). Catalysed by D-alanine--poly(phosphoribitol) ligase subunit 1: dltA (HMPREF0837_10180); D-alanine--poly(phosphoribitol) ligase subunit 2: dltC (HMPREF0837_10178).
* L-Cysteine + [Enzyme]-cysteine <=> [Enzyme]-S-sulfanylcysteine. [Enzyme]-cysteine + L-Cysteine <=> [Enzyme]-S-sulfanylcysteine + L-Alanine (R07460, EC 2.8.1.7). Catalysed by cysteine desulfurase: HMPREF0837_11389, HMPREF0837_11612.
* Phosphoenolpyruvate <=> Pyruvate. Nucleoside triphosphate + Pyruvate <=> NDP + Phosphoenolpyruvate (R02320, EC 2.7.1.40). Catalysed by pyruvate kinase: pyk.
* 2-Oxoglutarate <=> Succinyl-CoA. 2-Oxoglutarate + CoA + NAD+ <=> Succinyl-CoA + CO2 + NADH + H+ (R08549, EC 1.2.1.105). Catalysed by dihydrolipoyl dehydrogenase: lpdA.
* 5'-Methylthioadenosine <=> 5'-S-Methyl-5'-thioinosine. 5'-Methylthioadenosine + H2O <=> 5'-S-Methyl-5'-thioinosine + Ammonia (R09660, EC 3.5.4.31). Catalysed by 5-methylthioadenosine/S-adenosylhomocysteine deaminase: HMPREF0837_11194.
* 2-Hydroxy-6-oxoocta-2,4,7-trienoate <=> 3-Vinylcatechol. 3-Vinylcatechol + Oxygen <=> 2-Hydroxy-6-oxoocta-2,4,7-trienoate (R05404, EC 1.13.11.2). Catalysed by catechol 2,3-dioxygenase: HMPREF0837_10355.
* D-Ribulose 5-phosphate <=> D-Ribitol 5-phosphate. D-Ribitol 5-phosphate + NADP+ <=> D-Ribulose 5-phosphate + NADPH + H+ (R01525, EC 1.1.1.405). Catalysed by ribitol-5-phosphate 2-dehydrogenase (NADP+): HMPREF0837_11231.
* GTP <=> Guanosine 3'-diphosphate 5'-triphosphate. ATP + GTP <=> AMP + Guanosine 3'-diphosphate 5'-triphosphate (R00429, EC 2.7.6.5). Catalysed by GTP diphosphokinase / guanosine-3',5'-bis(diphosphate) 3'-diphosphatase: HMPREF0837_11887; GTP pyrophosphokinase: HMPREF0837_11386.
* Guanosine 3',5'-bis(diphosphate) <=> GDP. Guanosine 3',5'-bis(diphosphate) + H2O <=> GDP + Diphosphate (R00336, EC 3.1.7.2). Catalysed by GTP diphosphokinase / guanosine-3',5'-bis(diphosphate) 3'-diphosphatase: HMPREF0837_11887.
* GDP <=> GTP. GTP + Pyruvate <=> GDP + Phosphoenolpyruvate (R00430, EC 2.7.1.40). Catalysed by pyruvate kinase: pyk.
* Guanine <=> GMP. GMP + Diphosphate <=> Guanine + 5-Phospho-alpha-D-ribose 1-diphosphate (R01229, EC 2.4.2.22, 2.4.2.8). Catalysed by hypoxanthine phosphoribosyltransferase: hpt (HMPREF0837_10300); xanthine phosphoribosyltransferase: xpt (HMPREF0837_12070).
* Xanthine <=> Xanthosine 5'-phosphate. Xanthosine 5'-phosphate + Diphosphate <=> Xanthine + 5-Phospho-alpha-D-ribose 1-diphosphate (R02142, EC 2.4.2.22, 2.4.2.8). Catalysed by hypoxanthine phosphoribosyltransferase: hpt; xanthine phosphoribosyltransferase: xpt.
* Xanthosine <=> Xanthine. Xanthosine + Orthophosphate <=> Xanthine + alpha-D-Ribose 1-phosphate (R02297, EC 2.4.2.1). Catalysed by purine-nucleoside phosphorylase: HMPREF0837_11662; purine-nucleoside phosphorylase: deoD.
* dGTP <=> dGMP. dGTP + H2O <=> dGMP + Diphosphate (R01855, EC 3.6.1.-). Catalysed by XTP/dITP diphosphohydrolase: rdgB (HMPREF0837_12105).
* Deoxyguanosine <=> Guanine. Deoxyguanosine + Orthophosphate <=> Guanine + 2-Deoxy-D-ribose 1-phosphate (R01969, EC 2.4.2.1). Catalysed by purine-nucleoside phosphorylase: HMPREF0837_11662; purine-nucleoside phosphorylase: deoD.
* GTP <=> dGTP. GTP + Formate <=> dGTP + CO2 + H2O (R11633, EC 1.1.98.6). Catalysed by ribonucleoside-triphosphate reductase (formate): nrdD (HMPREF0837_10515).
* Dihydrofolate <=> Folate. Dihydrofolate + NAD+ <=> Folate + NADH + H+ (R02235, EC 1.5.1.3). Catalysed by dihydrofolate reductase: folA.
* Folate <=> Tetrahydrofolate. Tetrahydrofolate + 2 NAD+ <=> Folate + 2 NADH + 2 H+ (R00937, EC 1.5.1.3). Catalysed by dihydrofolate reductase: folA.
* Folinic acid <=> 5,10-Methenyltetrahydrofolate. ATP + Folinic acid + H+ <=> ADP + Orthophosphate + 5,10-Methenyltetrahydrofolate (R02301, EC 6.3.3.2). Catalysed by 5-formyltetrahydrofolate cyclo-ligase: HMPREF0837_10091.
* Tetrahydrofolate <=> 10-Formyltetrahydrofolate. L-Methionyl-tRNA + 10-Formyltetrahydrofolate <=> Tetrahydrofolate + N-Formylmethionyl-tRNA (R03940, EC 2.1.2.9). Catalysed by methionyl-tRNA formyltransferase: fmt (HMPREF0837_11979).
* Tetrahydrofolate <=> 5,10-Methenyltetrahydrofolate. 5'-Phosphoribosylglycinamide + 5,10-Methenyltetrahydrofolate + H2O <=> 5'-Phosphoribosyl-N-formylglycinamide + Tetrahydrofolate (R04326, EC 2.1.2.2). Catalysed by phosphoribosylglycinamide formyltransferase 1: purN.
* Folate <=> Tetrahydrofolate. Tetrahydrofolate + 2 NADP+ <=> Folate + 2 NADPH + 2 H+ (R00940, EC 1.5.1.3). Catalysed by dihydrofolate reductase: folA.
* Dihydrofolate <=> Folate. Dihydrofolate + NADP+ <=> Folate + NADPH + H+ (R02236, EC 1.5.1.3). Catalysed by dihydrofolate reductase: folA.
* L-Methionine <=> Methanethiol. O-Acetyl-L-homoserine + Methanethiol <=> L-Methionine + Acetate (R00651, EC 2.5.1.49). Catalysed by O-acetylhomoserine (thiol)-lyase: HMPREF0837_11287.
* P1,P4-Bis(5'-adenosyl)tetraphosphate <=> ADP. P1,P4-Bis(5'-adenosyl)tetraphosphate + H2O <=> 2 ADP (R00125, EC 3.6.1.41). Catalysed by bis(5'-nucleosyl)-tetraphosphatase (symmetrical): HMPREF0837_11989.
* Adenosine <=> Adenine. Adenosine + Orthophosphate <=> Adenine + alpha-D-Ribose 1-phosphate (R01561, EC 2.4.2.1). Catalysed by purine-nucleoside phosphorylase: HMPREF0837_11662; purine-nucleoside phosphorylase: deoD.
* AMP <=> Adenine. AMP + Diphosphate <=> Adenine + 5-Phospho-alpha-D-ribose 1-diphosphate (R00190, EC 2.4.2.7). Catalysed by adenine phosphoribosyltransferase: apt (HMPREF0837_11813).
* dATP <=> dADP. dATP + Pyruvate <=> dADP + Phosphoenolpyruvate (R01138, EC 2.7.1.40). Catalysed by pyruvate kinase: pyk.
* dADP <=> dAMP. ATP + dAMP <=> ADP + dADP (R01547, EC 2.7.4.3). Catalysed by adenylate kinase: HMPREF0837_10542.
* Deoxyadenosine <=> Adenine. Deoxyadenosine + Orthophosphate <=> Adenine + 2-Deoxy-D-ribose 1-phosphate (R02557, EC 2.4.2.1). Catalysed by purine-nucleoside phosphorylase: HMPREF0837_11662; purine-nucleoside phosphorylase: deoD.
* ATP <=> dATP. ATP + Formate <=> dATP + CO2 + H2O (R11634, EC 1.1.98.6). Catalysed by ribonucleoside-triphosphate reductase (formate): nrdD.
* L-Methionine <=> L-Methionine S-oxide. L-Methionine + Thioredoxin disulfide + H2O <=> L-Methionine S-oxide + Thioredoxin (R02025, EC 1.8.4.14). Catalysed by L-methionine (R)-S-oxide reductase: HMPREF0837_11628.
* 1-(5'-Phosphoribosyl)-5-amino-4-imidazolecarboxamide <=> 5-Amino-4-imidazolecarboxyamide. 1-(5'-Phosphoribosyl)-5-amino-4-imidazolecarboxamide + Diphosphate <=> 5-Amino-4-imidazolecarboxyamide + 5-Phospho-alpha-D-ribose 1-diphosphate (R04378, EC 2.4.2.7). Catalysed by adenine phosphoribosyltransferase: apt.
* Hypoxanthine <=> Deoxyinosine. Deoxyinosine + Orthophosphate <=> Hypoxanthine + 2-Deoxy-D-ribose 1-phosphate (R02748, EC 2.4.2.1). Catalysed by purine-nucleoside phosphorylase: HMPREF0837_11662; purine-nucleoside phosphorylase: deoD.
* IMP <=> Hypoxanthine. IMP + Diphosphate <=> Hypoxanthine + 5-Phospho-alpha-D-ribose 1-diphosphate (R01132, EC 2.4.2.8). Catalysed by hypoxanthine phosphoribosyltransferase: hpt.
* IMP <=> GMP. IMP + Ammonia + NADP+ <=> GMP + NADPH + H+ (R01134, EC 1.7.1.7). Catalysed by GMP reductase: guaC (HMPREF0837_11252).
* Dimethylallyl diphosphate <=> tRNA containing 6-isopentenyladenosine. Dimethylallyl diphosphate + tRNA adenine <=> Diphosphate + tRNA containing 6-isopentenyladenosine (R01122, EC 2.5.1.75). Catalysed by tRNA dimethylallyltransferase: miaA (HMPREF0837_10963).
* 3-Methyl-2-oxobutanoic acid <=> L-Valine. L-Valine + Pyruvate <=> 3-Methyl-2-oxobutanoic acid + L-Alanine (R01215, EC 2.6.1.66). Catalysed by alanine-synthesizing transaminase: HMPREF0837_12263.
* 2-Oxobutanoate <=> Propanoyl-CoA. 2-Oxobutanoate + CoA <=> Propanoyl-CoA + Formate (R06987, EC 2.3.1.54). Catalysed by formate C-acetyltransferase: pflB.
* D-Fructose <=> D-Fructose 6-phosphate. ATP + D-Fructose <=> ADP + D-Fructose 6-phosphate (R00760, EC 2.7.1.4). Catalysed by fructokinase: HMPREF0837_11964.
* D-Fructose 1-phosphate <=> Glycerone phosphate. D-Fructose 1-phosphate <=> Glycerone phosphate + D-Glyceraldehyde (R02568, EC 4.1.2.13). Catalysed by fructose-bisphosphate aldolase, class II: fba.
* D-Fructose 1-phosphate <=> D-Fructose 1,6-bisphosphate. ATP + D-Fructose 1-phosphate <=> ADP + D-Fructose 1,6-bisphosphate (R13203, EC 2.7.1.56). Catalysed by 1-phosphofructokinase: pfkB (HMPREF0837_11617).
* D-Mannose <=> D-Mannose 6-phosphate. Protein N(pi)-phospho-L-histidine + D-Mannose <=> Protein histidine + D-Mannose 6-phosphate (R02630, EC 2.7.1.191). Catalysed by mannose PTS system EIIA component: HMPREF0837_10167, HMPREF0837_10352; mannose PTS system EIIAB component: HMPREF0837_10599; mannose PTS system EIID component: HMPREF0837_10164.
* D-Fructose <=> D-Fructose 1-phosphate. Protein N(pi)-phospho-L-histidine + D-Fructose <=> Protein histidine + D-Fructose 1-phosphate (R03232, EC 2.7.1.202). Catalysed by fructose PTS system EIIA component: HMPREF0837_11858; fructose PTS system EIIB component: HMPREF0837_11857; fructose PTS system EIIBC or EIIC component: HMPREF0837_11616, HMPREF0837_11856.
* alpha-D-Glucose <=> beta-D-Glucose (R01602, EC 5.1.3.3). Catalysed by aldose 1-epimerase: HMPREF0837_10354.
* beta-D-Glucose <=> beta-D-Glucose 6-phosphate. ATP + beta-D-Glucose <=> ADP + beta-D-Glucose 6-phosphate (R01600, EC 2.7.1.2). Catalysed by glucokinase: HMPREF0837_10960.
* alpha-D-Glucose 6-phosphate <=> alpha-D-Glucose. Protein N(pi)-phospho-L-histidine + D-Glucose <=> Protein histidine + alpha-D-Glucose 6-phosphate (R02738, EC 2.7.1.199). Catalysed by glucose PTS system EIICB or EIICBA component: HMPREF0837_11927.
* CMP <=> Cytidine. CMP + H2O <=> Cytidine + Orthophosphate (R00511, EC 3.1.3.-). Catalysed by pyrimidine 5'-nucleotidase: HMPREF0837_11324.
* Cytidine <=> Uridine. Cytidine + H2O <=> Uridine + Ammonia (R01878, EC 3.5.4.5). Catalysed by cytidine deaminase: cdd (HMPREF0837_11648).
* Cytidine <=> Cytosine. Cytidine + Orthophosphate <=> Cytosine + alpha-D-Ribose 1-phosphate (R02296, EC 2.4.2.2). Catalysed by pyrimidine-nucleoside phosphorylase: HMPREF0837_11650.
* CMP <=> Cytidine. ATP + Cytidine <=> ADP + CMP (R00513, EC 2.7.1.48). Catalysed by uridine kinase: HMPREF0837_10519, udk (HMPREF0837_11291).
* CMP <=> Cytidine. UTP + Cytidine <=> UDP + CMP (R00516). Catalysed by uridine kinase: HMPREF0837_10519, udk.
* CMP <=> Cytidine. GTP + Cytidine <=> GDP + CMP (R00517, EC 2.7.1.48). Catalysed by uridine kinase: HMPREF0837_10519, udk.
* CMP <=> Cytidine. dATP + Cytidine <=> dADP + CMP (R01548). Catalysed by uridine kinase: HMPREF0837_10519, udk.
* CMP <=> Cytidine. dGTP + Cytidine <=> dGDP + CMP (R02091). Catalysed by uridine kinase: HMPREF0837_10519, udk.
* CMP <=> Cytidine. dCTP + Cytidine <=> dCDP + CMP (R02371). Catalysed by uridine kinase: HMPREF0837_10519, udk.
* CMP <=> Cytidine. dUTP + Cytidine <=> dUDP + CMP (R02372). Catalysed by uridine kinase: HMPREF0837_10519, udk.
* CDP <=> CMP. ATP + CMP <=> ADP + CDP (R00512, EC 2.7.4.25). Catalysed by CMP/dCMP kinase: cmk (HMPREF0837_11839).
* dUDP <=> dUMP. ATP + dUMP <=> ADP + dUDP (R02098, EC 2.7.4.9). Catalysed by dTMP kinase: tmk.
* dUMP <=> dCMP. dCMP + H2O <=> dUMP + Ammonia (R01663, EC 3.5.4.12). Catalysed by dCMP deaminase: HMPREF0837_11028.
* dUTP <=> UTP. UTP + Formate <=> dUTP + CO2 + H2O (R11635, EC 1.1.98.6). Catalysed by ribonucleoside-triphosphate reductase (formate): nrdD.
* CTP <=> dCTP. CTP + Formate <=> dCTP + CO2 + H2O (R11636, EC 1.1.98.6). Catalysed by ribonucleoside-triphosphate reductase (formate): nrdD.
* L-Serine <=> Dehydroalanine. L-Serine <=> Dehydroalanine + H2O (R00590, EC 4.3.1.17). Catalysed by L-serine dehydratase: sdaAA, sdaAB.
* L-Serine <=> 5,10-Methylenetetrahydromethanopterin. L-Serine + 5,6,7,8-Tetrahydromethanopterin <=> 5,10-Methylenetetrahydromethanopterin + Glycine + H2O (R09099, EC 2.1.2.1). Catalysed by glycine hydroxymethyltransferase: glyA.
* Chitobiose <=> N-Acetyl-D-glucosamine. Chitobiose + H2O <=> 2 N-Acetyl-D-glucosamine (R00022, EC 3.2.1.52). Catalysed by hexosaminidase: HMPREF0837_10143, HMPREF0837_10346.
* Hydroxyproline <=> L-1-Pyrroline-3-hydroxy-5-carboxylate. Hydroxyproline + NAD+ <=> L-1-Pyrroline-3-hydroxy-5-carboxylate + NADH + H+ (R03291, EC 1.5.1.2). Catalysed by pyrroline-5-carboxylate reductase: proC.
* Hydroxyproline <=> L-1-Pyrroline-3-hydroxy-5-carboxylate. Hydroxyproline + NADP+ <=> L-1-Pyrroline-3-hydroxy-5-carboxylate + NADPH + H+ (R03293, EC 1.5.1.2). Catalysed by pyrroline-5-carboxylate reductase: proC.
* alpha-D-Ribose 1-phosphate <=> D-Ribose 5-phosphate (R01057, EC 5.4.2.2, 5.4.2.7). Catalysed by phosphoglucomutase: HMPREF0837_11732; phosphopentomutase: deoB (HMPREF0837_11664).
* UMP <=> Uridine. UMP + H2O <=> Uridine + Orthophosphate (R00963, EC 3.1.3.-). Catalysed by pyrimidine 5'-nucleotidase: HMPREF0837_11324.
* UMP <=> Uracil. UMP + Diphosphate <=> Uracil + 5-Phospho-alpha-D-ribose 1-diphosphate (R00966, EC 2.4.2.9). Catalysed by uracil phosphoribosyltransferase: upp (HMPREF0837_11029); pyrimidine operon attenuation protein / uracil phosphoribosyltransferase: HMPREF0837_11223.
* UMP <=> Uridine. UTP + Uridine <=> UDP + UMP (R00967). Catalysed by uridine kinase: HMPREF0837_10519, udk.
* UMP <=> Uridine. GTP + Uridine <=> GDP + UMP (R00968, EC 2.7.1.48). Catalysed by uridine kinase: HMPREF0837_10519, udk.
* UMP <=> Uridine. ITP + Uridine <=> IDP + UMP (R00970). Catalysed by uridine kinase: HMPREF0837_10519, udk.
* UMP <=> Uridine. dGTP + Uridine <=> dGDP + UMP (R01880). Catalysed by uridine kinase: HMPREF0837_10519, udk.
* UMP <=> Uridine. dTTP + Uridine <=> dTDP + UMP (R02097). Catalysed by uridine kinase: HMPREF0837_10519, udk.
* UMP <=> Uridine. dCTP + Uridine <=> dCDP + UMP (R02327). Catalysed by uridine kinase: HMPREF0837_10519, udk.
* UMP <=> Uridine. dUTP + Uridine <=> dUDP + UMP (R02332). Catalysed by uridine kinase: HMPREF0837_10519, udk.
* Thiamin diphosphate <=> Thiamin monophosphate. Thiamin diphosphate + H2O <=> Thiamin monophosphate + Orthophosphate (R00615, EC 3.6.1.-). Catalysed by ribosome biogenesis GTPase / thiamine phosphate phosphatase: rsgA.
* Thiamin diphosphate <=> Thiamin triphosphate. Thiamin diphosphate + ADP <=> Thiamin triphosphate + AMP (R11319, EC 2.7.4.3). Catalysed by adenylate kinase: HMPREF0837_10542.
* Inositol 1-phosphate <=> myo-Inositol. Inositol 1-phosphate + H2O <=> myo-Inositol + Orthophosphate (R01185, EC 3.1.3.25). Catalysed by myo-inositol-1(or 4)-monophosphatase: HMPREF0837_11144.
* UDP-N-acetylmuramoyl-L-alanyl-gamma-D-glutamyl-meso-2,6-diaminopimelate <=> UDP-N-acetylmuramoyl-L-alanyl-D-glutamyl-6-carboxy-L-lysyl-D-alanyl-D-alanine. ATP + UDP-N-acetylmuramoyl-L-alanyl-gamma-D-glutamyl-meso-2,6-diaminopimelate + D-Alanyl-D-alanine <=> ADP + Orthophosphate + UDP-N-acetylmuramoyl-L-alanyl-D-glutamyl-6-carboxy-L-lysyl-D-alanyl-D-alanine (R04617, EC 6.3.2.10). Catalysed by UDP-N-acetylmuramoyl-tripeptide--D-alanyl-D-alanine ligase: murF (HMPREF0837_11912).
* UDP-N-acetylmuramoyl-L-alanyl-D-glutamyl-6-carboxy-L-lysyl-D-alanyl-D-alanine <=> Undecaprenyl-diphospho-N-acetylmuramoyl-L-alanyl-D-glutamyl-meso-2,6-diaminopimeloyl-D-alanyl-D-alanine. UDP-N-acetylmuramoyl-L-alanyl-D-glutamyl-6-carboxy-L-lysyl-D-alanyl-D-alanine + di-trans,poly-cis-Undecaprenyl phosphate <=> UMP + Undecaprenyl-diphospho-N-acetylmuramoyl-L-alanyl-D-glutamyl-meso-2,6-diaminopimeloyl-D-alanyl-D-alanine (R05630, EC 2.7.8.13). Catalysed by phospho-N-acetylmuramoyl-pentapeptide-transferase: mraY (HMPREF0837_10639).
* Undecaprenyl-diphospho-N-acetylmuramoyl-L-alanyl-D-glutamyl-meso-2,6-diaminopimeloyl-D-alanyl-D-alanine <=> Undecaprenyl-diphospho-N-acetylmuramoyl-(N-acetylglucosamine)-L-alanyl-D-glutamyl-meso-2,6-diaminopimeloyl-D-alanyl-D-alanine. Undecaprenyl-diphospho-N-acetylmuramoyl-L-alanyl-D-glutamyl-meso-2,6-diaminopimeloyl-D-alanyl-D-alanine + UDP-N-acetyl-alpha-D-glucosamine <=> Undecaprenyl-diphospho-N-acetylmuramoyl-(N-acetylglucosamine)-L-alanyl-D-glutamyl-meso-2,6-diaminopimeloyl-D-alanyl-D-alanine + UDP (R05032, EC 2.4.1.227). Catalysed by UDP-N-acetylglucosamine--N-acetylmuramyl-(pentapeptide) pyrophosphoryl-undecaprenol N-acetylglucosamine transferase: HMPREF0837_10979.
* Sucrose <=> D-Glucose + D-Fructose. Sucrose + H2O <=> D-Fructose + D-Glucose (R00801, EC 3.2.1.26). Catalysed by beta-fructofuranosidase: HMPREF0837_11967, HMPREF0837_12022.
* Sucrose <=> D-Glucose 1-phosphate. Sucrose + Orthophosphate <=> D-Fructose + D-Glucose 1-phosphate (R00803, EC 2.4.1.7). Catalysed by sucrose phosphorylase: gtfA (HMPREF0837_12123).
* alpha,alpha'-Trehalose 6-phosphate <=> D-Glucose. H2O + alpha,alpha'-Trehalose 6-phosphate <=> D-Glucose + D-Glucose 6-phosphate (R00837, EC 3.2.1.93). Catalysed by trehalose-6-phosphate hydrolase: treC (HMPREF0837_12108).
* L-Xylulose <=> L-Xylulose 1-phosphate. ATP + L-Xylulose <=> ADP + L-Xylulose 1-phosphate (R01902, EC 2.7.1.5). Catalysed by rhamnulokinase: HMPREF0837_10170.
* O-Succinyl-L-homoserine <=> 2-Oxobutanoate. O-Succinyl-L-homoserine + H2O <=> 2-Oxobutanoate + Succinate + Ammonia (R00999, EC 2.5.1.48). Catalysed by cystathionine gamma-synthase: HMPREF0837_11759.
* O-Succinyl-L-homoserine <=> L-Homocysteine. O-Succinyl-L-homoserine + Hydrogen sulfide <=> L-Homocysteine + Succinate (R01288, EC 2.5.1.48). Catalysed by cystathionine gamma-synthase: HMPREF0837_11759.
* Nicotinate D-ribonucleotide <=> Nicotinate. Nicotinate D-ribonucleotide + Diphosphate + ADP + Orthophosphate <=> Nicotinate + 5-Phospho-alpha-D-ribose 1-diphosphate + ATP + H2O + H+ (R01724, EC 6.3.4.21). Catalysed by nicotinate phosphoribosyltransferase: pncB (HMPREF0837_11124).
* Nicotinate D-ribonucleoside <=> Nicotinate. Nicotinate D-ribonucleoside + Orthophosphate <=> Nicotinate + alpha-D-Ribose 1-phosphate + H+ (R02295, EC 2.4.2.1). Catalysed by purine-nucleoside phosphorylase: HMPREF0837_11662; purine-nucleoside phosphorylase: deoD.
* NAD+ <=> NADP+. ATP + NAD+ <=> ADP + NADP+ (R00104, EC 2.7.1.23). Catalysed by NAD+ kinase: HMPREF0837_11385.
* dGDP <=> dGTP. dGTP + Pyruvate <=> dGDP + Phosphoenolpyruvate (R01858, EC 2.7.1.40). Catalysed by pyruvate kinase: pyk.
* dGDP <=> dGMP. ATP + dGMP <=> ADP + dGDP (R02090, EC 2.7.4.8). Catalysed by guanylate kinase: gmk.
* dCDP <=> dCMP. ATP + dCMP <=> ADP + dCDP (R01665, EC 2.7.4.25). Catalysed by CMP/dCMP kinase: cmk.
* L-Alanine <=> D-Alanine (R00401, EC 5.1.1.1). Catalysed by alanine racemase: alr (HMPREF0837_11940).
* 2,3-Dihydroxytoluene <=> 2-Hydroxy-6-keto-2,4-heptadienoate. 2,3-Dihydroxytoluene + Oxygen <=> 2-Hydroxy-6-keto-2,4-heptadienoate (R04089, EC 1.13.11.2). Catalysed by catechol 2,3-dioxygenase: HMPREF0837_10355.
* L-Citrulline <=> L-Arginine. L-Arginine + H2O <=> L-Citrulline + Ammonia (R00552, EC 3.5.3.6). Catalysed by arginine deiminase: arcA (HMPREF0837_10150).
* Indole <=> L-Tryptophan. L-Serine + Indole <=> L-Tryptophan + H2O (R00674, EC 4.2.1.20). Catalysed by tryptophan synthase alpha chain: trpA; tryptophan synthase beta chain: trpB.
* Pyridoxamine phosphate <=> Pyridoxamine. ATP + Pyridoxamine <=> ADP + Pyridoxamine phosphate (R02493, EC 2.7.1.35). Catalysed by pyridoxine kinase: HMPREF0837_11832.
* O-Phospho-L-serine <=> L-Cysteine. O-Phospho-L-serine + Hydrogen sulfide <=> L-Cysteine + Orthophosphate (R07274, EC 2.5.1.47). Catalysed by cysteine synthase: cysK.
* Thiamine <=> 5-(2-Hydroxyethyl)-4-methylthiazole + 4-Amino-5-hydroxymethyl-2-methylpyrimidine. Thiamine + H2O <=> 4-Amino-5-hydroxymethyl-2-methylpyrimidine + 5-(2-Hydroxyethyl)-4-methylthiazole + H+ (R02133, EC 3.5.99.2). Catalysed by thiaminase (transcriptional activator TenA): HMPREF0837_11000, HMPREF0837_11006.
* 4-Amino-5-aminomethyl-2-methylpyrimidine <=> 4-Amino-5-hydroxymethyl-2-methylpyrimidine. 4-Amino-5-aminomethyl-2-methylpyrimidine + H2O <=> 4-Amino-5-hydroxymethyl-2-methylpyrimidine + Ammonia (R09993, EC 3.5.99.2). Catalysed by thiaminase (transcriptional activator TenA): HMPREF0837_11000, HMPREF0837_11006.
* Thymine <=> Thymidine. Thymidine + Orthophosphate <=> Thymine + 2-Deoxy-D-ribose 1-phosphate (R01570, EC 2.4.2.2). Catalysed by pyrimidine-nucleoside phosphorylase: HMPREF0837_11650.
* Thymidine <=> dTMP. ATP + Thymidine <=> ADP + dTMP (R01567, EC 2.7.1.21). Catalysed by thymidine kinase: tdk (HMPREF0837_11459).
* Thymidine <=> dTMP. dTMP + H2O <=> Thymidine + Orthophosphate (R01569, EC 3.1.3.-). Catalysed by pyrimidine 5'-nucleotidase: HMPREF0837_11324.
* Biotin <=> Biotinyl-5'-AMP. ATP + Biotin <=> Diphosphate + Biotinyl-5'-AMP (R01074, EC 6.3.4.15). Catalysed by BirA family transcriptional regulator, biotin operon repressor / biotin---[acetyl-CoA-carboxylase] ligase: HMPREF0837_12130.
